Exchange and demand reactions in Haemophilus influenzae R2866
Subsystem of 262728.6 (emmamglass/PATHGENN), a genome-scale metabolic model of Haemophilus influenzae R2866. It holds 50 reactions.

Boundary reactions, extracellular, both ways: Folate; L-Tryptophan; L-Phenylalanine; Co2+; Phosphate; Mg; PAN; Guanosine; Nicotinamide; Cl-; L-Histidine; L-Valine; L-Proline; Deoxycytidine; Ca2+; L-Glutamate; Fe2+; BIOT; K+; Na+; Citrulline; Adenosine; Tetrathionate; Citrate; Oxaloacetate; Pyridoxol; L-Alanine; Thiamin; Mn2+; L-Leucine; Riboflavin; L-Methionine; D-Fructose; H+; H2O; methymenaquinol 7; Sulfite; L-Arginine; L-Asparagine; L-Aspartate; L-Cysteine; L-Glutamine; Glycine; L-Isoleucine; L-Lysine; L-Serine; L-Threonine; L-Tyrosine; D-Glucose.

Boundary reactions, cytosol, leaves the system: Biomass.